A KEGG organism pathway
Organism: Canis lupus familiaris (dog) (Eukaryotes > Animals > Mammals > Carnivora) (part 7 of 14)
The steps and any description are KEGG's general ones. This genome's genes are matched to them by orthology.

[Further reactions]
* Pyruvate <=> Oxaloacetate. ATP + Pyruvate + HCO3- <=> ADP + Orthophosphate + Oxaloacetate (R00344, EC 6.4.1.1). Catalysed by pyruvate carboxylase: PC (483704).
* Citrate <=> Acetyl-CoA. ATP + Citrate + CoA <=> ADP + Orthophosphate + Acetyl-CoA + Oxaloacetate (R00352, EC 2.3.3.8). Catalysed by ATP citrate (pro-S)-lyase: ACLY (607852).
* (2S)-Ethylmalonyl-CoA <=> (2R)-Ethylmalonyl-CoA (R09979, EC 5.1.99.1). Catalysed by methylmalonyl-CoA/ethylmalonyl-CoA epimerase: MCEE.
* 2-Oxoglutarate <=> L-Glutamate. L-Glutamate + NADP+ + H2O <=> 2-Oxoglutarate + Ammonia + NADPH + H+ (R00248, EC 1.4.1.3). Catalysed by glutamate dehydrogenase (NAD(P)+): GLUD1 (100684847).
* D-Erythrose 4-phosphate + Glycerone phosphate <=> Sedoheptulose 1,7-bisphosphate. Sedoheptulose 1,7-bisphosphate <=> Glycerone phosphate + D-Erythrose 4-phosphate (R01829, EC 4.1.2.13). Catalysed by fructose-bisphosphate aldolase, class I: ALDOB, ALDOA, ALDOC, 482320.
* 3-Methyl-2-oxobutanoic acid <=> L-Valine. L-Valine + 2-Oxoglutarate <=> 3-Methyl-2-oxobutanoic acid + L-Glutamate (R01214, EC 2.6.1.42). Catalysed by branched-chain amino acid aminotransferase: BCAT2, BCAT1.
* (S)-3-Methyl-2-oxopentanoic acid <=> L-Isoleucine. L-Isoleucine + 2-Oxoglutarate <=> (S)-3-Methyl-2-oxopentanoic acid + L-Glutamate (R02199, EC 2.6.1.42). Catalysed by branched-chain amino acid aminotransferase: BCAT2, BCAT1.
* D-Glycerate <=> 2-Phospho-D-glycerate. D-Glycerate + ATP <=> 2-Phospho-D-glycerate + ADP (R08572, EC 2.7.1.165). Catalysed by glycerate 2-kinase: GLYCTK (484738).
* L-Glutamate <=> L-Glutamyl-tRNA(Glu). tRNA(Glu) + L-Glutamate + ATP <=> L-Glutamyl-tRNA(Glu) + Diphosphate + AMP (R05578, EC 6.1.1.17). Catalysed by glutamyl-tRNA synthetase: EARS2 (479807); bifunctional glutamyl/prolyl-tRNA synthetase: EPRS1 (478962).
* Malonyl-[acp] methyl ester <=> 3-Ketoglutaryl-[acp] methyl ester. Malonyl-[acp] methyl ester + Malonyl-[acyl-carrier protein] <=> 3-Ketoglutaryl-[acp] methyl ester + CO2 + Acyl-carrier protein (R10115, EC 2.3.1.179). Catalysed by 3-oxoacyl-[acyl-carrier-protein] synthase II: OXSM.
* Glutaryl-[acp] methyl ester <=> 3-Ketopimeloyl-[acp] methyl ester. Glutaryl-[acp] methyl ester + Malonyl-[acyl-carrier protein] <=> 3-Ketopimeloyl-[acp] methyl ester + CO2 + Acyl-carrier protein (R10119, EC 2.3.1.179). Catalysed by 3-oxoacyl-[acyl-carrier-protein] synthase II: OXSM.
* Uridine <=> alpha-D-Ribose 1-phosphate. Uridine + Orthophosphate <=> Uracil + alpha-D-Ribose 1-phosphate (R01876, EC 2.4.2.3). Catalysed by uridine phosphorylase: UPP1 (480772).
* Riboflavin <=> FMN. ATP + Riboflavin <=> ADP + FMN (R00549, EC 2.7.1.26). Catalysed by riboflavin kinase: RFK (484159).
* FMN <=> FAD. ATP + FMN <=> Diphosphate + FAD (R00161, EC 2.7.7.2). Catalysed by FAD synthetase: FLAD1 (490438).
* 5-Methoxy-2-methyl-3-(all-trans-polyprenyl)benzene-1,4-diol <=> 3-Demethylubiquinol. 5-Methoxy-2-methyl-3-(all-trans-polyprenyl)benzene-1,4-diol + Reduced acceptor + Oxygen <=> 3-Demethylubiquinol + Acceptor + H2O (R12067, EC 1.14.99.60). Catalysed by 3-demethoxyubiquinol 3-hydroxylase: COQ7.
* L-Cystathionine <=> L-Homocysteine. L-Cystathionine + H2O <=> L-Homocysteine + Ammonia + Pyruvate (R01286, EC 4.4.1.13). Catalysed by kynurenine---oxoglutarate transaminase / cysteine-S-conjugate beta-lyase / glutamine---phenylpyruvate transaminase: KYAT3 (479959), KYAT1 (491310).
* L-Homocysteine <=> L-Methionine. 5-Methyltetrahydrofolate + L-Homocysteine <=> Tetrahydrofolate + L-Methionine (R00946, EC 2.1.1.13). Catalysed by 5-methyltetrahydrofolate--homocysteine methyltransferase: MTR (479190).
* Cob(II)yrinate a,c diamide <=> Adenosyl cobyrinate a,c diamide. 2 ATP + 2 Cob(II)yrinate a,c diamide + [Reduced NADPH---hemoprotein reductase] <=> 2 Triphosphate + 2 Adenosyl cobyrinate a,c diamide + [Oxidized NADPH---hemoprotein reductase] (R12184, EC 2.5.1.17). Catalysed by cob(I)alamin adenosyltransferase: MMAB (486310).
* 5-Carboxy-2-pentenoyl-CoA <=> (3S)-3-Hydroxyadipyl-CoA. 5-Carboxy-2-pentenoyl-CoA + H2O <=> (3S)-3-Hydroxyadipyl-CoA (R06942, EC 4.2.1.17). Catalysed by enoyl-CoA hydratase: ECHS1; enoyl-CoA hydratase / 3-hydroxyacyl-CoA dehydrogenase / 3,2-trans-enoyl-CoA isomerase: EHHADH; enoyl-CoA hydratase / long-chain 3-hydroxyacyl-CoA dehydrogenase: HADHA.
* (3S)-3-Hydroxyadipyl-CoA <=> 3-Oxoadipyl-CoA. (3S)-3-Hydroxyadipyl-CoA + NAD+ <=> 3-Oxoadipyl-CoA + NADH + H+ (R06941, EC 1.1.1.35). Catalysed by 3-hydroxyacyl-CoA dehydrogenase: HADH; enoyl-CoA hydratase / 3-hydroxyacyl-CoA dehydrogenase / 3,2-trans-enoyl-CoA isomerase: EHHADH.
* D-Fructose 6-phosphate <=> D-Mannose 6-phosphate. D-Mannose 6-phosphate <=> D-Fructose 6-phosphate (R00772, EC 5.3.1.8). Catalysed by mannose-6-phosphate isomerase: MPI (478369).
* L-Galactose <=> L-Galactono-1,4-lactone. L-Galactose + NAD+ <=> L-Galactono-1,4-lactone + NADH + H+ (R07675, EC 1.1.1.122). Catalysed by D-threo-aldose 1-dehydrogenase: HSD17B14 (476420).
* Oxaloacetate <=> L-Aspartate. L-Aspartate + 2-Oxoglutarate <=> Oxaloacetate + L-Glutamate (R00355, EC 2.6.1.1). Catalysed by aspartate aminotransferase, cytoplasmic: GOT1L1, GOT1; aspartate aminotransferase, mitochondrial: GOT2.
* Pyruvate <=> L-Alanine. L-Alanine + 2-Oxoglutarate <=> Pyruvate + L-Glutamate (R00258, EC 2.6.1.2). Catalysed by alanine transaminase: GPT2 (609510), GPT (609914).
* L-Glutamate <=> N-Acetyl-L-glutamate. Acetyl-CoA + L-Glutamate <=> CoA + N-Acetyl-L-glutamate (R00259, EC 2.3.1.1). Catalysed by N-acetylglutamate synthase: NAGS (490943).
* 7,8-Dihydroneopterin 3'-triphosphate <=> 6-Carboxy-5,6,7,8-tetrahydropterin. 7,8-Dihydroneopterin 3'-triphosphate + H2O <=> 6-Carboxy-5,6,7,8-tetrahydropterin + Acetaldehyde + Triphosphate (R09959, EC 4.1.2.50). Catalysed by 6-pyruvoyltetrahydropterin/6-carboxytetrahydropterin synthase: PTS.
* Acetate <=> Acetyl-CoA. ATP + Acetate + CoA <=> AMP + Diphosphate + Acetyl-CoA (R00235, EC 6.2.1.1). Catalysed by acetyl-CoA synthetase: ACSS1 (477002), ACSS2 (477205).
* 2-Oxo-3-hydroxy-4-phosphobutanoate <=> O-Phospho-4-hydroxy-L-threonine. O-Phospho-4-hydroxy-L-threonine + 2-Oxoglutarate <=> 2-Oxo-3-hydroxy-4-phosphobutanoate + L-Glutamate (R05085, EC 2.6.1.52). Catalysed by phosphoserine aminotransferase: PSAT1.
* Pyridoxine phosphate <=> Pyridoxal phosphate. Pyridoxine phosphate + Oxygen <=> Hydrogen peroxide + Pyridoxal phosphate (R00278, EC 1.4.3.5). Catalysed by pyridoxamine 5'-phosphate oxidase: PNPO (480540).
* Thiamin monophosphate <=> Thiamine. Thiamin monophosphate + H2O <=> Thiamine + Orthophosphate (R02135, EC 3.1.3.1, 3.1.3.2). Catalysed by alkaline phosphatase: ALPL, ALPI; low molecular weight phosphotyrosine protein phosphatase: ACP1 (606814).
* Thiamine <=> Thiamin diphosphate. ATP + Thiamine <=> AMP + Thiamin diphosphate (R00619, EC 2.7.6.2). Catalysed by thiamine pyrophosphokinase: TPK1 (475515).
* L-Tryptophan <=> Tryptamine. L-Tryptophan <=> Tryptamine + CO2 (R00685, EC 4.1.1.105, 4.1.1.28). Catalysed by aromatic-L-amino-acid/L-tryptophan decarboxylase: DDC.
* 2-trans,6-trans-Farnesal <=> Farnesoic acid. 2-trans,6-trans-Farnesal + NAD+ + H2O <=> Farnesoic acid + NADH + H+ (R08146, EC 1.2.1.3). Catalysed by aldehyde dehydrogenase (NAD+): ALDH3A2, ALDH1B1, ALDH16A1, ALDH2.
* L-Threonine <=> 2-Oxobutanoate. L-Threonine <=> 2-Oxobutanoate + Ammonia (R00996, EC 4.3.1.19). Catalysed by L-serine/L-threonine ammonia-lyase: SDS (486281), SDSL (486282).
* L-Cystathionine <=> L-Cysteine. L-Cystathionine + H2O <=> L-Cysteine + Ammonia + 2-Oxobutanoate (R01001, EC 4.4.1.1). Catalysed by cystathionine gamma-lyase: CTH (479991).
* L-Tyrosine <=> Tyramine. L-Tyrosine <=> Tyramine + CO2 (R00736, EC 4.1.1.28). Catalysed by aromatic-L-amino-acid/L-tryptophan decarboxylase: DDC.
* Ammonia <=> L-Glutamine. ATP + L-Glutamate + Ammonia <=> ADP + Orthophosphate + L-Glutamine (R00253, EC 6.3.1.2). Catalysed by glutamine synthetase: GLUL (403443), 612295.
* (2R)-3-Sulfolactate <=> 3-Sulfopyruvate. (2R)-3-Sulfolactate + NAD+ <=> 3-Sulfopyruvate + NADH + H+ (R07136, EC 1.1.1.37). Catalysed by malate dehydrogenase: MDH1; malate dehydrogenase: 102151507, 102152275, MDH2.
* N-Acetylornithine <=> L-Ornithine. N-Acetylornithine + H2O <=> Acetate + L-Ornithine (R00669, EC 3.5.1.14). Catalysed by aminoacylase: ACY1 (476602).
* L-Aspartate <=> beta-Alanine. L-Aspartate <=> beta-Alanine + CO2 (R00489, EC 4.1.1.11, 4.1.1.15). Catalysed by glutamate decarboxylase: GAD1, 483960, GAD2; sulfinoalanine decarboxylase / aspartate 1-decarboxylase: GADL1 (485629), CSAD (486510).
* Acetoacetate <=> (R)-3-Hydroxybutanoate. (R)-3-Hydroxybutanoate + NAD+ <=> Acetoacetate + NADH + H+ (R01361, EC 1.1.1.30). Catalysed by 3-hydroxybutyrate dehydrogenase: BDH1 (488037).
* Sarcosine <=> Glycine. Sarcosine + H2O + Oxygen <=> Glycine + Formaldehyde + Hydrogen peroxide (R00610, EC 1.5.3.1). Catalysed by sarcosine oxidase / L-pipecolate oxidase: PIPOX (491177).
* L-Serine <=> Pyruvate. L-Serine <=> Pyruvate + Ammonia (R00220, EC 4.3.1.17, 4.3.1.19). Catalysed by L-serine/L-threonine ammonia-lyase: SDS, SDSL.
* Spermine <=> 3-Aminopropanal. Spermine + Oxygen + H2O <=> Spermidine + 3-Aminopropanal + Hydrogen peroxide (R09076, EC 1.5.3.16). Catalysed by spermine oxidase: SMOX (485787).
* 3-Aminopropanal <=> beta-Alanine. 3-Aminopropanal + NAD+ + H2O <=> beta-Alanine + NADH + H+ (R00904, EC 1.2.1.3, 1.2.1.5). Catalysed by aldehyde dehydrogenase (NAD+): ALDH3A2, ALDH1B1, ALDH16A1, ALDH2; aldehyde dehydrogenase (NAD(P)+): ALDH3B1 (476003), ALDH3A1 (489526), 611806; aldehyde dehydrogenase family 9 member A1: ALDH9A1; aldehyde dehydrogenase family 7 member A1: ALDH7A1.
* Caffeine <=> 1,7-Dimethylxanthine. Caffeine + NADPH + Oxygen + H+ <=> 1,7-Dimethylxanthine + NADP+ + Formaldehyde + H2O (R07939, EC 1.14.14.1). Catalysed by cytochrome P450 family 1 subfamily A2: CYP1A2 (494010).
* dTDP-glucose <=> dTDP-4-oxo-6-deoxy-D-glucose. dTDP-glucose <=> dTDP-4-oxo-6-deoxy-D-glucose + H2O (R06513, EC 4.2.1.46). Catalysed by dTDP-glucose 4,6-dehydratase: TGDS (485521).
* N-Acetyl-alpha-D-galactosamine 1-phosphate <=> UDP-N-acetyl-D-galactosamine. UTP + N-Acetyl-alpha-D-galactosamine 1-phosphate <=> Diphosphate + UDP-N-acetyl-D-galactosamine (R10183, EC 2.7.7.83). Catalysed by UDP-N-acetylglucosamine/UDP-N-acetylgalactosamine diphosphorylase: UAP1, 606974, 607011.
* Glycerone <=> Glycerone phosphate. ATP + Glycerone <=> ADP + Glycerone phosphate (R01011, EC 2.7.1.29). Catalysed by triose/dihydroxyacetone kinase / FAD-AMP lyase (cyclizing): TKFC (483800).
* L-Arginine <=> Agmatine. L-Arginine <=> Agmatine + CO2 (R00566, EC 4.1.1.19). Catalysed by arginine decarboxylase: AZIN2 (478144).
* (S)-Malate <=> Pyruvate + CO2. (S)-Malate + NADP+ <=> Pyruvate + CO2 + NADPH + H+ (R00216, EC 1.1.1.40). Catalysed by malate dehydrogenase (oxaloacetate-decarboxylating)(NADP+): ME1 (403709), ME3 (485151).
* Sulfate <=> Adenylyl sulfate. ATP + Sulfate <=> Diphosphate + Adenylyl sulfate (R00529, EC 2.7.7.4). Catalysed by 3'-phosphoadenosine 5'-phosphosulfate synthase: PAPSS1 (478504), PAPSS2 (486463).
* Adenylyl sulfate <=> 3'-Phosphoadenylyl sulfate. ATP + Adenylyl sulfate <=> ADP + 3'-Phosphoadenylyl sulfate (R00509, EC 2.7.1.25). Catalysed by 3'-phosphoadenosine 5'-phosphosulfate synthase: PAPSS1, PAPSS2.
* 2,5-Dioxopentanoate <=> 2-Oxoglutarate. 2,5-Dioxopentanoate + NADP+ + H2O <=> 2-Oxoglutarate + NADPH + H+ (R00264, EC 1.2.1.3). Catalysed by aldehyde dehydrogenase (NAD+): ALDH3A2, ALDH1B1, ALDH16A1, ALDH2.
* Phenylpyruvate <=> L-Phenylalanine. L-Phenylalanine + 2-Oxoglutarate <=> Phenylpyruvate + L-Glutamate (R00694, EC 2.6.1.1, 2.6.1.5). Catalysed by tyrosine aminotransferase: TAT; aspartate aminotransferase, cytoplasmic: GOT1L1, GOT1; aspartate aminotransferase, mitochondrial: GOT2.
* alpha-D-Glucose 6-phosphate <=> D-Glucose 1-phosphate. D-Glucose 1-phosphate <=> alpha-D-Glucose 6-phosphate (R00959, EC 5.4.2.2). Catalysed by phosphoglucomutase: PGM1; phosphoglucomutase / phosphopentomutase: PGM2 (479116).
* L-Glutamate 5-semialdehyde <=> L-Glutamate. L-Glutamate 5-semialdehyde + NADP+ + H2O <=> L-Glutamate + NADPH + H+ (R13148, EC 1.2.1.88). Catalysed by 1-pyrroline-5-carboxylate dehydrogenase: ALDH4A1 (612452).
* D-Mannose 6-phosphate <=> 3-Deoxy-D-glycero-D-galacto-non-2-ulopyranosonate 9-phosphate. Phosphoenolpyruvate + D-Mannose 6-phosphate + H2O <=> 3-Deoxy-D-glycero-D-galacto-non-2-ulopyranosonate 9-phosphate + Orthophosphate (R11439, EC 2.5.1.132). Catalysed by sialic acid synthase: NANS.
* 3-Deoxy-D-glycero-D-galacto-non-2-ulopyranosonate <=> CMP-3-deoxy-D-glycero-D-galacto-non-2-ulopyranosonate. CTP + 3-Deoxy-D-glycero-D-galacto-non-2-ulopyranosonate <=> Diphosphate + CMP-3-deoxy-D-glycero-D-galacto-non-2-ulopyranosonate (R11441, EC 2.7.7.92). Catalysed by N-acylneuraminate/3-deoxy-D-glycero-D-galacto-nononate cytidylyltransferase: CMAS.
* UDP-glucuronate <=> UDP-D-xylose. UDP-glucuronate <=> UDP-D-xylose + CO2 (R01384, EC 4.1.1.35). Catalysed by UDP-glucuronate decarboxylase: UXS1 (481318).
* myo-Inositol <=> D-Glucuronate. myo-Inositol + Oxygen <=> D-Glucuronate + H2O (R01184, EC 1.13.99.1). Catalysed by inositol oxygenase: MIOX (481189).
* N-Acetyl-D-glucosamine <=> N-Acetyl-D-glucosamine 6-phosphate. ATP + N-Acetyl-D-glucosamine <=> ADP + N-Acetyl-D-glucosamine 6-phosphate (R01201, EC 2.7.1.59). Catalysed by N-acetylglucosamine kinase: NAGK (492060), 610444.
* L-Ornithine <=> Putrescine. L-Ornithine <=> Putrescine + CO2 (R00670, EC 4.1.1.17). Catalysed by ornithine decarboxylase: ODC1 (475666).
* Lc3Cer <=> Paragloboside. UDP-D-galactose + Lc3Cer <=> UDP + Paragloboside (R05977, EC 2.4.1.275, 2.4.1.-). Catalysed by beta-1,4-galactosyltransferase 1: B4GALT1; beta-1,4-galactosyltransferase 2: B4GALT2; beta-1,4-galactosyltransferase 3: 476397, B4GALT3; beta-1,4-galactosyltransferase 4: B4GALT4 (608143).
* Hexadecanoic acid <=> Palmitoyl-CoA. ATP + Hexadecanoic acid + CoA <=> AMP + Palmitoyl-CoA + Diphosphate (R01280, EC 6.2.1.3). Catalysed by long-chain-fatty-acid---CoA ligase: ACSL6 (474670), ACSL1 (475631), ACSL5 (477820), ACSL3 (478927), ACSL4 (481018); long-chain-fatty-acid---CoA ligase: ACSBG2 (476732), ACSBG1 (479067), ACSBG3 (485024).
* Ubiquinone + NADH + H+ => Ubiquinol + NAD+. Ubiquinone + NADH + H+ + 4 H+ <=> Ubiquinol + NAD+ + 4 H+ (R11945, EC 7.1.1.2). Catalysed by NADH-ubiquinone oxidoreductase chain 1: ND1 (804476); NADH-ubiquinone oxidoreductase chain 2: ND2 (804477); NADH-ubiquinone oxidoreductase chain 3: ND3 (804481); NADH-ubiquinone oxidoreductase chain 4: ND4 (804483); NADH-ubiquinone oxidoreductase chain 4L: ND4L (804482); NADH-ubiquinone oxidoreductase chain 5: ND5 (804484); NADH-ubiquinone oxidoreductase chain 6: ND6 (804485); NADH dehydrogenase (ubiquinone) Fe-S protein 1: NDUFS1 (478880); NADH dehydrogenase (ubiquinone) Fe-S protein 2: NDUFS2 (478981); NADH dehydrogenase (ubiquinone) Fe-S protein 3: NDUFS3 (475978); NADH dehydrogenase (ubiquinone) Fe-S protein 7: NDUFS7 (476754); NADH dehydrogenase (ubiquinone) Fe-S protein 8: NDUFS8 (610413); NADH dehydrogenase (ubiquinone) flavoprotein 1: NDUFV1 (476004); NADH dehydrogenase (ubiquinone) flavoprotein 2: NDUFV2 (480204).
* Ubiquinone + Succinate <=> Ubiquinol + Fumarate (R13223, EC 1.3.5.1). Catalysed by succinate dehydrogenase (ubiquinone) flavoprotein subunit: SDHA; succinate dehydrogenase (ubiquinone) iron-sulfur subunit: SDHB.
* D-Ribose 5-phosphate <=> 5-Phospho-alpha-D-ribose 1-diphosphate. ATP + D-Ribose 5-phosphate <=> AMP + 5-Phospho-alpha-D-ribose 1-diphosphate (R01049, EC 2.7.6.1). Catalysed by ribose-phosphate pyrophosphokinase: PRPS1L1 (100686175), 106558085, PRPS2 (476855), PRPS1 (481011), 611563.
* (Glc)3 (GlcNAc)2 (Man)9 (PP-Dol)1 + Protein asparagine <=> Dolichyl diphosphate + (Glc)3 (GlcNAc)2 (Man)9 (Asn)1. Protein asparagine + G00008 <=> Dolichyl diphosphate + G00009 (R05976, EC 2.4.99.18). Catalysed by dolichyl-diphosphooligosaccharide---protein glycosyltransferase subunit 4: OST4 (100684900); dolichyl-diphosphooligosaccharide---protein glycosyltransferase: STT3B (485628), STT3A (489300); dolichyl-diphosphooligosaccharide---protein glycosyltransferase subunit 1 (ribophorin I): RPN1 (476516); dolichyl-diphosphooligosaccharide---protein glycosyltransferase subunit 2 (ribophorin II): RPN2 (477223); dolichyl-diphosphooligosaccharide---protein glycosyltransferase subunit DAD1/OST2: DAD1 (480238); dolichyl-diphosphooligosaccharide---protein glycosyltransferase subunit DDOST/WBP1: DDOST (404012).
* ADP + Orthophosphate <=> ATP + H2O. ATP + H2O <=> ADP + Orthophosphate (R00086, EC 3.6.1.15, 3.6.1.5). Catalysed by apyrase: ENTPD8 (100688937), ENTPD3 (485604), ENTPD1 (486810); nucleoside-triphosphatase: NTPCR (607237).
* Malonyl-[acyl-carrier protein] + Hexadecanoyl-[acp] <=> 3-Oxostearoyl-[acp]. Hexadecanoyl-[acp] + Malonyl-[acyl-carrier protein] <=> 3-Oxostearoyl-[acp] + Acyl-carrier protein + CO2 (R07762, EC 2.3.1.179, 2.3.1.199). Catalysed by 3-oxoacyl-[acyl-carrier-protein] synthase II: OXSM; elongation of very long chain fatty acids protein 6: ELOVL6 (487900).
* Tetradecanoyl-[acp] <=> Tetradecanoic acid. Tetradecanoyl-[acp] + H2O <=> Acyl-carrier protein + Tetradecanoic acid (R08159, EC 3.1.2.14). Catalysed by fatty acid synthase, animal type: FASN.
* Hexadecanoyl-[acp] <=> Hexadecanoic acid. Hexadecanoyl-[acp] + H2O <=> Acyl-carrier protein + Hexadecanoic acid (R01706, EC 2.3.1.85). Catalysed by fatty acid synthase, animal type: FASN.
* Hexadecanoic acid <=> Palmitoyl-CoA. Palmitoyl-CoA + H2O <=> CoA + Hexadecanoic acid (R01274, EC 3.1.2.2, 3.1.2.22). Catalysed by acyl-coenzyme A thioesterase 1/2/4: 490770, ACOT4 (490771); palmitoyl-protein thioesterase: PPT2 (474856), PPT1 (475316); acyl-coenzyme A thioesterase 7: ACOT7 (479589).
* Palmitoyl-CoA + Retinol <=> CoA + Retinyl palmitate (R02367, EC 2.3.1.76). Catalysed by diacylglycerol O-acyltransferase 1: DGAT1; diacylglycerol O-acyltransferase 2-like protein 4: AWAT2 (491936).
* Links Retinyl palmitate and Hexadecanoic acid + Retinol. Retinyl palmitate + H2O <=> Retinol + Hexadecanoic acid (R02368, EC 3.1.1.-). Catalysed by patatin-like phospholipase domain-containing protein 4: PNPLA4 (491729).
* Retinol <=> Retinal. Retinol + NAD+ <=> Retinal + NADH + H+ (R02124, EC 1.1.1.1, 1.1.1.105). Catalysed by S-(hydroxymethyl)glutathione dehydrogenase / alcohol dehydrogenase: ADH5 (609781); retinol dehydrogenase / 3alpha-hydroxysteroid dehydrogenase: DHRS9; retinol dehydrogenase 16: RDH16 (474409); 17beta-estradiol 17-dehydrogenase / all-trans-retinol dehydrogenase (NAD+) / 3alpha(17beta)-hydroxysteroid dehydrogenase (NAD+): HSD17B6; alcohol dehydrogenase 1/7: 100856533; alcohol dehydrogenase 4: ADH4 (478487); all-trans-retinol dehydrogenase (NAD+): SDR16C5 (477888); dehydrogenase/reductase SDR family member 7C: DHRS7C (479501).
* Retinal <=> beta-Carotene. beta-Carotene + Oxygen <=> 2 Retinal (R00032, EC 1.13.11.63). Catalysed by beta-carotene 15,15'-dioxygenase: BCO1 (489695).
* Retinal <=> Retinoate. Retinal + NAD+ + H2O <=> Retinoate + NADH + H+ (R02123, EC 1.2.1.36). Catalysed by retinal dehydrogenase: ALDH1A3 (100856346), ALDH1A1 (476323), ALDH1A2 (478319).
* Retinoate <=> all-trans-4-Hydroxyretinoic acid. Retinoate + [Reduced NADPH---hemoprotein reductase] + Oxygen <=> all-trans-4-Hydroxyretinoic acid + [Oxidized NADPH---hemoprotein reductase] + H2O (R08392, EC 1.14.14.1, 1.14.14.-). Catalysed by cytochrome P450 family 1 subfamily A1: CYP1A1 (100686778); cytochrome P450 family 1 subfamily A2: CYP1A2; cytochrome P450 family 2 subfamily A: CYP2A7 (484493), CYP2A13 (484494); cytochrome P450 family 2 subfamily B: CYP2B6 (474177); cytochrome P450 family 2 subfamily C: 100688697, CYP2C18 (415122); cytochrome P450 family 2 subfamily S1: CYP2S1 (484491); cytochrome P450 family 2 subfamily W1: CYP2W1 (491601); cytochrome P450 family 3 subfamily A: CYP3A26 (415127), 489851; cytochrome P450 family 26 subfamily A: CYP26A1 (486804); cytochrome P450 family 26 subfamily B: CYP26B1 (483120); cytochrome P450 family 26 subfamily C: CYP26C1 (608216).
* Retinal <=> Retinoate. Retinal + Oxygen + H2O <=> Retinoate + Hydrogen peroxide (R02125, EC 1.2.3.1). Catalysed by aldehyde oxidase: AOX4 (488467), AOX2 (608849).
* Links Retinol and Retinyl ester. Acyl-CoA + Retinol <=> CoA + Retinyl ester (R02366, EC 2.3.1.76). Catalysed by diacylglycerol O-acyltransferase 1: DGAT1; diacylglycerol O-acyltransferase 2-like protein 4: AWAT2.
* Links Retinyl ester and 11-cis-Retinol. Retinyl ester + H2O <=> 11-cis-Retinol + Fatty acid (R08388, EC 3.1.1.64). Catalysed by retinoid isomerohydrolase / lutein isomerase: RPE65 (403803).
* 11-cis-Retinol <=> 11-cis-Retinyl palmitate. Palmitoyl-CoA + 11-cis-Retinol <=> CoA + 11-cis-Retinyl palmitate (R08381, EC 2.3.1.76). Catalysed by diacylglycerol O-acyltransferase 1: DGAT1.
* 11-cis-Retinol <=> 11-cis-Retinyl palmitate. Palmitoylphosphatidylcholine + 11-cis-Retinol <=> 11-cis-Retinyl palmitate + 2-Acyl-sn-glycero-3-phosphocholine (R08389, EC 2.3.1.135). Catalysed by phosphatidylcholine-retinol O-acyltransferase: LRAT (482660).
* Retinol <=> Retinal. Retinol + NADP+ <=> Retinal + NADPH + H+ (R08379, EC 1.1.1.300, 1.1.1.-). Catalysed by short-chain dehydrogenase/reductase 3: DHRS3 (487436); dehydrogenase/reductase SDR family member 4: DHRS4 (480254); retinol dehydrogenase 8: RDH8 (611300); retinol dehydrogenase 10: RDH10 (486998); retinol dehydrogenase 11: RDH11 (480366); retinol dehydrogenase 12: RDH12 (490744); retinol dehydrogenase 13: RDH13 (611373).
* Links Retinol and Retinyl ester. Phosphatidylcholine + Retinol <=> 2-Acyl-sn-glycero-3-phosphocholine + Retinyl ester (R08387, EC 2.3.1.135). Catalysed by phosphatidylcholine-retinol O-acyltransferase: LRAT.
* CoA <=> Acyl-carrier protein. CoA + Apo-[acyl-carrier protein] <=> Adenosine 3',5'-bisphosphate + Acyl-carrier protein (R01625, EC 2.7.8.-). Catalysed by 4'-phosphopantetheinyl transferase: AASDHPPT (489426).
* Pantetheine 4'-phosphate <=> Dephospho-CoA. Dephospho-CoA + H2O <=> Pantetheine 4'-phosphate + AMP (R03036, EC 3.6.1.9). Catalysed by ectonucleotide pyrophosphatase/phosphodiesterase family member 1/3: ENPP1 (100856150), ENPP3 (474820).
* Acetyl-CoA <=> Malonyl-CoA. Malonyl-CoA <=> Acetyl-CoA + CO2 (R00233, EC 4.1.1.9). Catalysed by malonyl-CoA decarboxylase: MLYCD (489688).
* Malonyl-CoA <=> Very-long-chain 3-oxoacyl-CoA. Very-long-chain acyl-CoA + Malonyl-CoA <=> Very-long-chain 3-oxoacyl-CoA + CO2 + CoA (R10825, EC 2.3.1.199). Catalysed by elongation of very long chain fatty acids protein 6: ELOVL6; elongation of very long chain fatty acids protein 2: ELOVL2 (488219); elongation of very long chain fatty acids protein 5: ELOVL5 (610377); elongation of very long chain fatty acids protein 1: ELOVL1 (100855761); elongation of very long chain fatty acids protein 3: ELOVL3 (486855); elongation of very long chain fatty acids protein 4: ELOVL4 (481894); elongation of very long chain fatty acids protein 7: ELOVL7 (608997).
* Acetoacetyl-CoA <=> Acetoacetate. Succinyl-CoA + Acetoacetate <=> Succinate + Acetoacetyl-CoA (R00410, EC 2.8.3.5). Catalysed by 3-oxoacid CoA-transferase: OXCT1 (479347).
* Acetoacetyl-CoA <=> Acetoacetate. ATP + Acetoacetate + CoA <=> AMP + Diphosphate + Acetoacetyl-CoA (R01357, EC 6.2.1.16). Catalysed by acetoacetyl-CoA synthetase: AACS (486240).
* Cholesterol <=> Cholesterol sulfate. Cholesterol + Sulfate <=> Cholesterol sulfate + H2O (R08941, EC 3.1.6.2). Catalysed by steryl-sulfatase: STS (491727).
* Cholesterol <=> Cholesterol sulfate. Cholesterol + 3'-Phosphoadenylyl sulfate <=> Cholesterol sulfate + Adenosine 3',5'-bisphosphate (R08977, EC 2.8.2.2). Catalysed by alcohol sulfotransferase: SULT2B1 (484403).
* 3alpha,7alpha-Dihydroxy-5beta-cholestane <=> 3alpha,7alpha,12alpha-Trihydroxy-5beta-cholestane. 3alpha,7alpha-Dihydroxy-5beta-cholestane + [Reduced NADPH---hemoprotein reductase] + Oxygen <=> 3alpha,7alpha,12alpha-Trihydroxy-5beta-cholestane + [Oxidized NADPH---hemoprotein reductase] + H2O (R07204, EC 1.14.14.139). Catalysed by sterol 12-alpha-hydroxylase: CYP8B1.
* Chenodeoxycholoyl-CoA <=> Chenodeoxycholate. Chenodeoxycholoyl-CoA + AMP + Diphosphate <=> Chenodeoxycholate + CoA + ATP (R08743, EC 6.2.1.7). Catalysed by solute carrier family 27 (fatty acid transporter), member 5: SLC27A5.
* Episterol <=> 5,7,24(28)-Ergostatrienol. Episterol + 2 Ferrocytochrome b5 + Oxygen + 2 H+ <=> 5,7,24(28)-Ergostatrienol + 2 Ferricytochrome b5 + 2 H2O (R07505). Catalysed by Delta7-sterol 5-desaturase: SC5D.
* 24-Methylenecholesterol <=> 24-epi-Campesterol. 24-Methylenecholesterol + NADPH + H+ <=> 24-epi-Campesterol + NADP+ (R11096, EC 1.3.1.-). Catalysed by Delta24-sterol reductase: DHCR24.
* beta-Alanine <=> beta-Alanyl-L-lysine. ATP + L-Lysine + beta-Alanine <=> ADP + Orthophosphate + beta-Alanyl-L-lysine (R00910, EC 6.3.2.11). Catalysed by carnosine synthase: CARNS1 (483695).
* beta-Alanine <=> Carnosine. ATP + L-Histidine + beta-Alanine <=> ADP + Orthophosphate + Carnosine (R01164, EC 6.3.2.11). Catalysed by carnosine synthase: CARNS1.
* Carnosine <=> beta-Alanyl-N(pi)-methyl-L-histidine. S-Adenosyl-L-methionine + Carnosine <=> S-Adenosyl-L-homocysteine + beta-Alanyl-N(pi)-methyl-L-histidine (R02144, EC 2.1.1.22). Catalysed by carnosine N-methyltransferase: CARNMT1 (476320).
* beta-Alanine <=> Carnosine. Carnosine + H2O <=> beta-Alanine + L-Histidine (R01166, EC 3.4.13.18, 3.4.13.20). Catalysed by beta-Ala-His dipeptidase: CNDP1 (476165); cytosolic nonspecific dipeptidase: CNDP2 (476166).
* beta-Alanine + N(pi)-Methyl-L-histidine <=> beta-Alanyl-N(pi)-methyl-L-histidine. ATP + N(pi)-Methyl-L-histidine + beta-Alanine <=> ADP + Orthophosphate + beta-Alanyl-N(pi)-methyl-L-histidine (R03286, EC 6.3.2.11). Catalysed by carnosine synthase: CARNS1.
* beta-Alanine + N(pi)-Methyl-L-histidine <=> beta-Alanyl-N(pi)-methyl-L-histidine. beta-Alanyl-N(pi)-methyl-L-histidine + H2O <=> beta-Alanine + N(pi)-Methyl-L-histidine (R03288, EC 3.4.13.20). Catalysed by beta-Ala-His dipeptidase: CNDP1.
* 3-Oxopropanoate <=> beta-Alanine. beta-Alanine + 2-Oxoglutarate <=> 3-Oxopropanoate + L-Glutamate (R00908, EC 2.6.1.19). Catalysed by 4-aminobutyrate aminotransferase / (S)-3-amino-2-methylpropionate transaminase: ABAT.
* Propanoyl-CoA <=> (S)-Methylmalonyl-CoA. (S)-Methylmalonyl-CoA <=> Propanoyl-CoA + CO2 (R00923, EC 4.1.1.-). Catalysed by ethylmalonyl-CoA/methylmalonyl-CoA decarboxylase: ECHDC1 (609850).
* Methylmalonate <=> (R)-Methylmalonyl-CoA. Methylmalonate + CoA + ATP <=> (R)-Methylmalonyl-CoA + AMP + Diphosphate (R03383, EC 6.2.1.-). Catalysed by malonyl-CoA/methylmalonyl-CoA synthetase: ACSF3 (100683704).
* Propanoyl-CoA <=> 2-Methylacetoacetyl-CoA. Propanoyl-CoA + Acetyl-CoA <=> CoA + 2-Methylacetoacetyl-CoA (R00927, EC 2.3.1.16). Catalysed by acetyl-CoA acyltransferase 2: ACAA2; acetyl-CoA acyltransferase: 481043, HADHB; acetyl-CoA acyltransferase 1: ACAA1.
* Propanoyl-CoA <=> Enzyme N6-(S-propyldihydrolipoyl)lysine. Propanoyl-CoA + Enzyme N6-(dihydrolipoyl)lysine <=> CoA + Enzyme N6-(S-propyldihydrolipoyl)lysine (R10998, EC 2.3.1.168). Catalysed by 2-oxoisovalerate dehydrogenase E2 component (dihydrolipoyl transacylase): DBT.
* 2,5-Dichloro-4-oxohex-2-enedioate <=> 2,5-Dichloro-carboxymethylenebut-2-en-4-olide. 2,5-Dichloro-carboxymethylenebut-2-en-4-olide + H2O <=> 2,5-Dichloro-4-oxohex-2-enedioate (R06835, EC 3.1.1.45). Catalysed by carboxymethylenebutenolidase: CMBL (478619).
* L-Glutamate <=> L-Glutamine. L-Glutamine + H2O <=> L-Glutamate + Ammonia (R00256, EC 3.5.1.2, 6.3.5.5). Catalysed by glutaminase: GLS2 (100686499), GLS (488448); carbamoyl-phosphate synthase / aspartate carbamoyltransferase / dihydroorotase: CAD.
* 2-Oxoglutaramate <=> 2-Oxoglutarate. 2-Oxoglutaramate + H2O <=> 2-Oxoglutarate + Ammonia (R00269, EC 3.5.1.3). Catalysed by omega-amidase: NIT2 (478540).
* L-Glutamate <=> (S)-1-Pyrroline-5-carboxylate. (S)-1-Pyrroline-5-carboxylate + NAD+ + 2 H2O <=> L-Glutamate + NADH + H+ (R00707, EC 1.2.1.88). Catalysed by 1-pyrroline-5-carboxylate dehydrogenase: ALDH4A1.
* 2-Oxoglutarate <=> L-Glutamate. L-Glutamate + NAD+ + H2O <=> 2-Oxoglutarate + Ammonia + NADH + H+ (R00243, EC 1.4.1.3). Catalysed by glutamate dehydrogenase (NAD(P)+): GLUD1.
* Glycine + 2-Oxoglutarate <=> Glyoxylate + L-Glutamate. Glycine + H2O + Oxygen <=> Glyoxylate + Ammonia + Hydrogen peroxide (R00366, EC 1.4.3.3). Catalysed by D-amino-acid oxidase: DAO (486317).
* Glyoxylate <=> Glycolate. Glycolate + NADP+ <=> Glyoxylate + NADPH + H+ (R00465, EC 1.1.1.79). Catalysed by glyoxylate/hydroxypyruvate reductase: GRHPR.
* Glyoxylate <=> (4R)-4-Hydroxy-2-oxoglutarate. (4R)-4-Hydroxy-2-oxoglutarate <=> Pyruvate + Glyoxylate (R00471, EC 4.1.3.16). Catalysed by 4-hydroxy-2-oxoglutarate aldolase: HOGA1 (608755).

Name of this pathway: Metabolic pathways - Canis lupus familiaris (dog)
KEGG pathway cfa01100
